Pentose Phosphate Pathway in an organism or community that the file does not name
Subsystem of iJL208 with inactive CHTNDAe (jclachance/iJL208), a genome-scale metabolic model of an organism or community that the file does not name. It holds 5 reactions and 5 genes.

1. 6-phosphogluconolactonase (PGL), EC 3.1.1.31
   6-phospho-D-glucono-1,5-lactone + H2O ⇌ 6-Phospho-D-gluconate + H+  (cytosol)
   Genes: Mfl031

2. ribose-5-phosphate isomerase (RPI), EC 5.3.1.6
   alpha-D-Ribose 5-phosphate ⇌ D-Ribulose 5-phosphate  (cytosol)
   Genes: Mfl105

3. ribulose 5-phosphate 3-epimerase (RPE), EC 5.1.3.1
   D-Ribulose 5-phosphate ⇌ D-Xylulose 5-phosphate  (cytosol)
   Genes: Mfl223 or Mfl640

4. transketolase (TKT1), EC 2.2.1.1
   alpha-D-Ribose 5-phosphate + D-Xylulose 5-phosphate ⇌ Glyceraldehyde 3-phosphate + Sedoheptulose 7-phosphate  (cytosol)
   Genes: Mfl349

5. transketolase (TKT2), EC 2.2.1.1
   D-Erythrose 4-phosphate + D-Xylulose 5-phosphate ⇌ D-Fructose 6-phosphate + Glyceraldehyde 3-phosphate  (cytosol)
   Genes: Mfl349

Genes: Mfl031, Mfl223, Mfl640, Mfl105, Mfl349